One subsystem of iCHO2291_ec (LewisLabUCSD/iCHO3K), a genome-scale metabolic model of an organism or community that the file does not name: 16 reactions and 19 genes.

1. alanine-glyoxylate transaminase (irreversible), mitochondrial, EC 2.6.1.44
   Glyoxylate; oxoethanoate + L-alanine => pyruvate + Glycine  (mitochondrion)
   Genes: (100759906) or (100753688)

2. alanine-glyoxylate transaminase (irreversible), (peroxisomal), EC 2.6.1.44
   Glyoxylate; oxoethanoate + L-alanine => Glycine + pyruvate  (peroxisome)
   Genes: 100771278

3. Hydrolysis of Alanylalanine, EC 3.4.13.20
   H2O + D-Alanyl-D-alanine => 2 L-alanine  (cytoplasm)
   Genes: 100761203 or 100760626

4. alanine racemase, EC 5.1.1.1
   L-alanine <=> D-alanine  (cytoplasm)

5. L-asparaginase (mitochondrial), EC 3.5.1.1
   H2O + L-asparagine => L-aspartate(1-) + Ammonium  (mitochondrion)
   Genes: 100754434

6. aspartate N-acetyltransferase, mitochondrial, EC 2.3.1.17
   L-aspartate(1-) + Acetyl-CoA => proton + Coenzyme A + N-acetyl-L-aspartate(2-)  (mitochondrion)
   Genes: 100769399

7. aspartate transaminase, EC 2.6.1.1
   2-Oxoglutarate + L-aspartate(1-) <=> L-glutamate(1-) + Oxaloacetate  (mitochondrion)
   Genes: 100762838

8. D-aspartate oxidase, peroxisomal, EC 1.4.3.1
   O2 + H2O + D-aspartate(1-) => Hydrogen peroxide + Ammonium + Oxaloacetate  (peroxisome)
   Genes: 100773572

9. N-Acetyl-L-aspartate amidohydrolase, EC 3.5.1.15
   H2O + N-acetyl-L-aspartate(2-) => L-aspartate(1-) + acetate  (cytoplasm)
   Genes: (100763612) or (100767695)

10. argininosuccinate synthase, EC 6.3.4.5
   ATP(4-) + L-aspartate(1-) + L-citrulline => proton + AMP(2-) + Diphosphate(3-) + N(omega)-(L-Arginino)succinate  (cytoplasm)
   Genes: 100762274

11. argininosuccinate lyase, EC 4.3.2.1
   N(omega)-(L-Arginino)succinate => Fumarate + L-argininium(1+)  (cytoplasm)
   Genes: 100756687

12. asparagine synthase (glutamine-hydrolysing), EC 6.3.5.4
   H2O + ATP(4-) + L-aspartate(1-) + L-glutamine => proton + L-glutamate(1-) + AMP(2-) + Diphosphate(3-) + L-asparagine  (cytoplasm)
   Genes: 100760225

13. L-asparaginase, EC 3.5.1.1
   H2O + L-asparagine => Ammonium + L-aspartate(1-)  (cytoplasm)
   Genes: 100754434

14. L-Aspartate oxidase, EC 1.4.3.2
   O2 + H2O + L-aspartate(1-) => Ammonium + Hydrogen peroxide + Oxaloacetate  (cytoplasm)
   Genes: (100753207) or (100773063)

15. aspartate transaminase, EC 2.6.1.1
   2-Oxoglutarate + L-aspartate(1-) <=> L-glutamate(1-) + Oxaloacetate  (cytoplasm)
   Genes: (100762297) or (100750547)

16. Aspartate dehydrogenase, EC 1.4.1.21
   H2O + NADP(-3) + L-aspartate(1-) => Ammonium + proton + NADPH(-4) + Oxaloacetate  (cytoplasm)
   Genes: 100755598

Genes: 100759906, 100753688, 100771278, 100761203, 100760626, 100756687, 100762274, 100754434, 100760225, 100769399, 100753207, 100773063, 100762297, 100750547, 100762838, 100773572, 100763612, 100767695, 100755598

Subsystem: ALANINE AND ASPARTATE METABOLISM